A KEGG organism pathway
Organism: Burkholderia contaminans (Prokaryotes > Bacteria > Betaproteobacteria > Burkholderia)
Derived from the reference map by orthology, which does not show that the pathway is active here.

## Reaction sequence 1
(1) ADP => dADP. dADP + Thioredoxin disulfide + H2O <=> Thioredoxin + ADP (R02017, EC 1.17.4.1). Catalysed by ribonucleoside-diphosphate reductase alpha chain: NL30_21110, NL30_32020; ribonucleoside-diphosphate reductase beta chain: NL30_21105.
(2) dADP <=> dATP. ATP + dADP <=> ADP + dATP (R01137, EC 2.7.4.6). Catalysed by nucleoside-diphosphate kinase: NL30_13755.
(3) New starting compound: GDP => dGDP. dGDP + Thioredoxin disulfide + H2O <=> GDP + Thioredoxin (R02019, EC 1.17.4.1). Catalysed by ribonucleoside-diphosphate reductase alpha chain: NL30_21110, NL30_32020; ribonucleoside-diphosphate reductase beta chain: NL30_21105.
(4) dGDP <=> dGTP. ATP + dGDP <=> ADP + dGTP (R01857, EC 2.7.4.6). Catalysed by nucleoside-diphosphate kinase: NL30_13755.
(5) New starting compound: CDP => dCDP. dCDP + Thioredoxin disulfide + H2O <=> Thioredoxin + CDP (R02024, EC 1.17.4.1). Catalysed by ribonucleoside-diphosphate reductase alpha chain: NL30_21110, NL30_32020; ribonucleoside-diphosphate reductase beta chain: NL30_21105.
(6) dCDP <=> dCTP. ATP + dCDP <=> ADP + dCTP (R02326, EC 2.7.4.6). Catalysed by nucleoside-diphosphate kinase: NL30_13755.
(7) New starting compound: UDP <=> dUDP. dUDP + Thioredoxin disulfide + H2O <=> Thioredoxin + UDP (R02018, EC 1.17.4.1). Catalysed by ribonucleoside-diphosphate reductase alpha chain: NL30_21110, NL30_32020; ribonucleoside-diphosphate reductase beta chain: NL30_21105.
(8) dUDP <=> dUTP. ATP + dUDP <=> ADP + dUTP (R02331, EC 2.7.4.6). Catalysed by nucleoside-diphosphate kinase: NL30_13755.

## Reaction sequence 2
(1) UDP <=> dUDP. Reaction R02018 (NL30_21110, NL30_32020, NL30_21105), as in step 7 of reaction sequence 1.
(2) dUDP <=> dUTP. Reaction R02331 (NL30_13755), as in step 8 of reaction sequence 1.
(3) dUTP => dUMP. dUTP + H2O <=> dUMP + Diphosphate (R02100, EC 3.6.1.23). Catalysed by dUTP diphosphatase: NL30_30825.
(4) dUMP => dTMP. dUMP + 5,10-Methylenetetrahydrofolate <=> Dihydrofolate + dTMP (R02101, EC 2.1.1.45). Catalysed by thymidylate synthase: thyA (NL30_10230).
(5) dTMP => dTDP. ATP + dTMP <=> ADP + dTDP (R02094, EC 2.7.4.9). Catalysed by dTMP kinase: tmk (NL30_13370).
(6) dTDP <=> dTTP. ATP + dTDP <=> ADP + dTTP (R02093, EC 2.7.4.6). Catalysed by nucleoside-diphosphate kinase: NL30_13755.

## Reaction sequence 3
(1) IMP => Xanthosine 5'-phosphate. IMP + NAD+ + H2O <=> Xanthosine 5'-phosphate + NADH + H+ (R01130, EC 1.1.1.205). Catalysed by IMP dehydrogenase: NL30_12845.
(2) Xanthosine 5'-phosphate => GMP. ATP + Xanthosine 5'-phosphate + Ammonia <=> AMP + Diphosphate + GMP (R01230, EC 6.3.5.2). Catalysed by GMP synthase (glutamine-hydrolysing): guaA (NL30_12855), NL30_19150. Alternatively: ATP + Xanthosine 5'-phosphate + L-Glutamine + H2O <=> AMP + Diphosphate + GMP + L-Glutamate (R01231, EC 6.3.5.2). Catalysed by GMP synthase (glutamine-hydrolysing): guaA, NL30_19150.
(3) GMP <=> GDP. ATP + GMP <=> ADP + GDP (R00332, EC 2.7.4.8). Catalysed by guanylate kinase: NL30_10700.
(4) GDP <=> GTP. ATP + GDP <=> ADP + GTP (R00330, EC 2.7.4.6). Catalysed by nucleoside-diphosphate kinase: NL30_13755.

## Reaction sequence 4
(1) UMP <=> UDP. ATP + UMP <=> ADP + UDP (R00158, EC 2.7.4.22). Catalysed by uridylate kinase: NL30_12715.
(2) UDP <=> UTP. ATP + UDP <=> ADP + UTP (R00156, EC 2.7.4.6). Catalysed by nucleoside-diphosphate kinase: NL30_13755.
(3) UTP => CTP. ATP + UTP + Ammonia <=> ADP + Orthophosphate + CTP (R00571, EC 6.3.4.2). Catalysed by CTP synthase: pyrG (NL30_12230). Alternatively: ATP + UTP + L-Glutamine + H2O <=> ADP + Orthophosphate + CTP + L-Glutamate (R00573, EC 6.3.4.2). Catalysed by CTP synthase: pyrG.
(4) CTP <=> CDP. ATP + CDP <=> ADP + CTP (R00570, EC 2.7.4.6). Catalysed by nucleoside-diphosphate kinase: NL30_13755.

## Reaction sequence 5 (genes listed for only part of it)
(1) AMP => IMP. Reaction R00181. No gene is listed for this step.
(2) IMP => Inosine. IMP + H2O <=> Inosine + Orthophosphate (R01126, EC 3.1.3.5). Catalysed by 5'/3'-nucleotidase: NL30_13715, NL30_24180.
(3) From the substrate of step 1: AMP => Adenosine. AMP + H2O <=> Adenosine + Orthophosphate (R00183, EC 3.1.3.5). Catalysed by 5'/3'-nucleotidase: NL30_13715, NL30_24180.
(4) Adenosine => Inosine. Adenosine + H2O <=> Inosine + Ammonia (R01560, EC 3.5.4.4). Catalysed by purine-nucleoside/S-methyl-5'-thioadenosine phosphorylase / adenosine deaminase: NL30_13870.
(5) Inosine <=> Hypoxanthine. Inosine + Orthophosphate <=> Hypoxanthine + alpha-D-Ribose 1-phosphate (R01863, EC 2.4.2.1). Catalysed by purine-nucleoside/S-methyl-5'-thioadenosine phosphorylase / adenosine deaminase: NL30_13870; purine/pyrimidine-nucleoside phosphorylase: NL30_03535.
(6) Hypoxanthine => Xanthine. Hypoxanthine + NAD+ + H2O <=> Xanthine + NADH + H+ (R01768, EC 1.17.1.4). Catalysed by xanthine dehydrogenase YagR molybdenum-binding subunit: NL30_27860; xanthine dehydrogenase YagS FAD-binding subunit: NL30_27865; xanthine dehydrogenase small subunit: NL30_11630; xanthine dehydrogenase large subunit: NL30_11625; xanthine dehydrogenase YagT iron-sulfur-binding subunit: NL30_04525, NL30_27870.
(7) Xanthine => Urate. Xanthine + NAD+ + H2O <=> Urate + NADH + H+ (R02103, EC 1.17.1.4). Catalysed by xanthine dehydrogenase YagR molybdenum-binding subunit: NL30_27860; xanthine dehydrogenase YagS FAD-binding subunit: NL30_27865; xanthine dehydrogenase small subunit: NL30_11630; xanthine dehydrogenase large subunit: NL30_11625; xanthine dehydrogenase YagT iron-sulfur-binding subunit: NL30_04525, NL30_27870.

## Reaction sequence 6
(1) IMP => N6-(1,2-Dicarboxyethyl)-AMP. GTP + IMP + L-Aspartate <=> GDP + Orthophosphate + N6-(1,2-Dicarboxyethyl)-AMP (R01135, EC 6.3.4.4). Catalysed by adenylosuccinate synthase: NL30_13825, NL30_33655.
(2) N6-(1,2-Dicarboxyethyl)-AMP => AMP. N6-(1,2-Dicarboxyethyl)-AMP <=> Fumarate + AMP (R01083, EC 4.3.2.2). Catalysed by adenylosuccinate lyase: NL30_20770.
(3) AMP <=> ADP. ATP + AMP <=> 2 ADP (R00127, EC 2.7.4.3). Catalysed by adenylate kinase: NL30_15740.
(4) ADP <=> ATP. ATP + NDP <=> ADP + Nucleoside triphosphate (R00331, EC 2.7.4.6). Catalysed by nucleoside-diphosphate kinase: NL30_13755.

## Reaction sequence 7
(1) GMP => Guanosine. GMP + H2O <=> Guanosine + Orthophosphate (R01227, EC 3.1.3.5). Catalysed by 5'/3'-nucleotidase: NL30_13715, NL30_24180.
(2) Guanosine <=> Guanine. Guanosine + Orthophosphate <=> Guanine + alpha-D-Ribose 1-phosphate (R02147, EC 2.4.2.1). Catalysed by purine-nucleoside/S-methyl-5'-thioadenosine phosphorylase / adenosine deaminase: NL30_13870; purine/pyrimidine-nucleoside phosphorylase: NL30_03535.
(3) Guanine => Xanthine. Guanine + H2O <=> Xanthine + Ammonia (R01676, EC 3.5.4.3). Catalysed by guanine deaminase: NL30_10575.
(4) Xanthine => Urate. Reaction R02103 (NL30_27860, NL30_27865, NL30_11630, NL30_11625, NL30_04525, NL30_27870), as in step 7 of reaction sequence 5.

## Further reactions
  AMP => Adenine. AMP + H2O <=> Adenine + D-Ribose 5-phosphate (R00182, EC 3.2.2.4). Catalysed by AMP nucleosidase: NL30_07850.
  Adenine <=> AMP. AMP + Diphosphate <=> Adenine + 5-Phospho-alpha-D-ribose 1-diphosphate (R00190, EC 2.4.2.7). Catalysed by adenine phosphoribosyltransferase: NL30_27010.
  Adenine => Hypoxanthine. Adenine + H2O <=> Hypoxanthine + Ammonia (R01244, EC 3.5.4.2). Catalysed by adenine deaminase: NL30_10565.
  Hypoxanthine => IMP. IMP + Diphosphate <=> Hypoxanthine + 5-Phospho-alpha-D-ribose 1-diphosphate (R01132, EC 2.4.2.8). Catalysed by hypoxanthine phosphoribosyltransferase: NL30_21135.
  dGTP => Deoxyguanosine. dGTP + H2O <=> Deoxyguanosine + Triphosphate (R01856, EC 3.1.5.1). Catalysed by dGTPase: NL30_19780.
  dGMP => Deoxyguanosine. dGMP + H2O <=> Deoxyguanosine + Orthophosphate (R01968, EC 3.1.3.5). Catalysed by 5'/3'-nucleotidase: NL30_13715, NL30_24180.
  Guanine => GMP. GMP + Diphosphate <=> Guanine + 5-Phospho-alpha-D-ribose 1-diphosphate (R01229, EC 2.4.2.8). Catalysed by hypoxanthine phosphoribosyltransferase: NL30_21135.
  dGMP <=> dGDP. ATP + dGMP <=> ADP + dGDP (R02090, EC 2.7.4.8). Catalysed by guanylate kinase: NL30_10700.
  Cytosine => Uracil. Cytosine + H2O <=> Uracil + Ammonia (R00974, EC 3.5.4.1). Catalysed by cytosine/creatinine deaminase: NL30_01775, NL30_05315, NL30_16270.
  Uracil => UMP. UMP + Diphosphate <=> Uracil + 5-Phospho-alpha-D-ribose 1-diphosphate (R00966, EC 2.4.2.9). Catalysed by uracil phosphoribosyltransferase: NL30_29510; pyrimidine operon attenuation protein / uracil phosphoribosyltransferase: NL30_11435.
  UMP => Uridine. UMP + H2O <=> Uridine + Orthophosphate (R00963, EC 3.1.3.5). Catalysed by 5'/3'-nucleotidase: NL30_13715, NL30_24180.
  Uridine <=> Uracil. Uridine + Orthophosphate <=> Uracil + alpha-D-Ribose 1-phosphate (R01876, EC 2.4.2.2). Catalysed by purine/pyrimidine-nucleoside phosphorylase: NL30_03535.
  CMP => Cytidine. CMP + H2O <=> Cytidine + Orthophosphate (R00511, EC 3.1.3.5). Catalysed by 5'/3'-nucleotidase: NL30_13715, NL30_24180.
  CMP <=> CDP. ATP + CMP <=> ADP + CDP (R00512, EC 2.7.4.25). Catalysed by CMP/dCMP kinase: NL30_10425.
  Cytidine => Uridine. Cytidine + H2O <=> Uridine + Ammonia (R01878, EC 3.5.4.5). Catalysed by cytidine deaminase: NL30_33375.
  Cytidine <=> Cytosine. Cytidine + Orthophosphate <=> Cytosine + alpha-D-Ribose 1-phosphate (R02296, EC 2.4.2.2). Catalysed by purine/pyrimidine-nucleoside phosphorylase: NL30_03535.
  dUMP => dUDP. ATP + dUMP <=> ADP + dUDP (R02098, EC 2.7.4.9). Catalysed by dTMP kinase: tmk.
  dUMP => Deoxyuridine. dUMP + H2O <=> Deoxyuridine + Orthophosphate (R02102, EC 3.1.3.5). Catalysed by 5'/3'-nucleotidase: NL30_13715, NL30_24180.
  dCMP => Deoxycytidine. dCMP + H2O <=> Deoxycytidine + Orthophosphate (R01664, EC 3.1.3.5). Catalysed by 5'/3'-nucleotidase: NL30_13715, NL30_24180.
  dCMP <=> dCDP. ATP + dCMP <=> ADP + dCDP (R01665, EC 2.7.4.25). Catalysed by CMP/dCMP kinase: NL30_10425.
  Deoxycytidine => Deoxyuridine. Deoxycytidine + H2O <=> Deoxyuridine + Ammonia (R02485, EC 3.5.4.5). Catalysed by cytidine deaminase: NL30_33375.
  dCTP => dUTP. dCTP + H2O <=> dUTP + Ammonia (R02325, EC 3.5.4.13). Catalysed by dCTP deaminase: dcd (NL30_30410).
  dTMP => Thymidine. dTMP + H2O <=> Thymidine + Orthophosphate (R01569, EC 3.1.3.5). Catalysed by 5'/3'-nucleotidase: NL30_13715, NL30_24180.
  Thymidine <=> Thymine. Thymidine + Orthophosphate <=> Thymine + 2-Deoxy-D-ribose 1-phosphate (R01570, EC 2.4.2.2, 2.4.2.4). Catalysed by thymidine phosphorylase: NL30_33380; purine/pyrimidine-nucleoside phosphorylase: NL30_03535.
  dTTP => dTMP. dTTP + H2O <=> dTMP + Diphosphate (R11323, EC 3.6.1.-). Catalysed by nucleoside triphosphate pyrophosphatase: NL30_29545.
  Adenosine <=> AMP. ATP + Adenosine <=> ADP + AMP (R00185, EC 2.7.1.20). Catalysed by adenosine kinase: NL30_21090.
  Adenosine <=> Adenine. Adenosine + Orthophosphate <=> Adenine + alpha-D-Ribose 1-phosphate (R01561, EC 2.4.2.1). Catalysed by purine-nucleoside/S-methyl-5'-thioadenosine phosphorylase / adenosine deaminase: NL30_13870; purine/pyrimidine-nucleoside phosphorylase: NL30_03535.
  Xanthine => Xanthosine 5'-phosphate. Xanthosine 5'-phosphate + Diphosphate <=> Xanthine + 5-Phospho-alpha-D-ribose 1-diphosphate (R02142, EC 2.4.2.8). Catalysed by hypoxanthine phosphoribosyltransferase: NL30_21135.
  Xanthosine 5'-phosphate => Xanthosine. Xanthosine 5'-phosphate + H2O <=> Xanthosine + Orthophosphate (R02719, EC 3.1.3.5). Catalysed by 5'/3'-nucleotidase: NL30_13715, NL30_24180.
  Xanthosine <=> Xanthine. Xanthosine + Orthophosphate <=> Xanthine + alpha-D-Ribose 1-phosphate (R02297, EC 2.4.2.1). Catalysed by purine/pyrimidine-nucleoside phosphorylase: NL30_03535.
  UTP => UMP. UTP + H2O <=> UMP + Diphosphate (R00662, EC 3.6.1.-). Catalysed by nucleoside triphosphate pyrophosphatase: NL30_29545.
  CTP => CMP. CTP + H2O <=> CMP + Diphosphate (R00515, EC 3.6.1.-). Catalysed by nucleoside triphosphate pyrophosphatase: NL30_29545.
  XTP => Xanthosine 5'-phosphate. XTP + H2O <=> Xanthosine 5'-phosphate + Diphosphate (R02720, EC 3.6.1.66). Catalysed by XTP/dITP diphosphohydrolase: NL30_10715.
  dIDP <=> dITP. ATP + dIDP <=> ADP + dITP (R03530, EC 2.7.4.6). Catalysed by nucleoside-diphosphate kinase: NL30_13755.
  dITP => 2'-Deoxyinosine 5'-phosphate. dITP + H2O <=> 2'-Deoxyinosine 5'-phosphate + Diphosphate (R03531, EC 3.6.1.66). Catalysed by XTP/dITP diphosphohydrolase: NL30_10715.
  2'-Deoxyinosine 5'-phosphate => Deoxyinosine. 2'-Deoxyinosine 5'-phosphate + H2O <=> Deoxyinosine + Orthophosphate (R12958, EC 3.1.3.5). Catalysed by 5'/3'-nucleotidase: NL30_13715, NL30_24180.
  IDP <=> ITP. ATP + IDP <=> ADP + ITP (R00722, EC 2.7.4.6). Catalysed by nucleoside-diphosphate kinase: NL30_13755.
  dAMP <=> dADP. ATP + dAMP <=> ADP + dADP (R01547, EC 2.7.4.3). Catalysed by adenylate kinase: NL30_15740.
  dAMP => Deoxyadenosine. dAMP + H2O <=> Deoxyadenosine + Orthophosphate (R02088, EC 3.1.3.5). Catalysed by 5'/3'-nucleotidase: NL30_13715, NL30_24180.

The pathway described above: Nucleotide metabolism - Burkholderia contaminans
KEGG pathway bcon01232
Class: Pathway map

## Modules complete in this genome
  Adenine ribonucleotide biosynthesis, IMP => ADP,ATP (M00049)
  Guanine ribonucleotide biosynthesis, IMP => GDP,GTP (M00050)
  Pyrimidine ribonucleotide biosynthesis, UMP => UDP/UTP,CDP/CTP (M00052)
  Deoxyribonucleotide biosynthesis, ADP/GDP/CDP/UDP => dATP/dGTP/dCTP/dUTP (M00053)
  Pyrimidine deoxyribonucleotide biosynthesis, UDP => dTTP (M00938)
  Guanine ribonucleotide degradation, GMP => Urate (M00959)
  Adenine ribonucleotide degradation, AMP => Urate (M00958)
